C21-Steroid hormone metabolism in Arabidopsis thaliana
Subsystem of Model Exported from COBRA Toolbox (sysbiolux/ISB705MetabolicNetworkModeling), a genome-scale metabolic model of Arabidopsis thaliana. It holds 3 reactions and 1 gene.

1. short-chain dehydrogenase/reductase (SDR) family protein, EC 1.1.1.146
   Cortisol + NAD+ => Cortisone + H+_c + NADH  (unknownCompartment3)
   Genes: HSD2 [AT3G47350]

2. short-chain dehydrogenase/reductase (SDR) family protein, EC 1.1.1.146
   Corticosterone + NAD+ => 11-Dehydrocorticosterone + H+_c + NADH  (unknownCompartment3)
   Genes: HSD2 [AT3G47350]

3. short-chain dehydrogenase/reductase (SDR) family protein, EC 1.1.1.146
   NAD+ + Tetrahydrocorticosterone => 3alpha,21-Dihydroxy-5beta-pregnane-11,20-dione + H+_c + NADH  (unknownCompartment3)
   Genes: HSD2 [AT3G47350]